Drug metabolism in Staphylococcus aureus subsp aureus IS 88
Subsystem of AGORA2 Staphylococcus aureus subsp aureus IS 88, a genome-scale metabolic model of Staphylococcus aureus subsp aureus IS 88, version 2.01. It holds 7 reactions and 4 genes.

1. 5-aminosalicylic acid acetylation
   5-Aminosalicylic Acid (Mesalamine) [extracellular space] + Acetyl-CoA [cytosol] -> N-Acetyl-5-Aminosalicylic Acid [extracellular space] + CoA [cytosol]
   Genes: 904778.3.2504_49.peg

2. Glycerone Phosphate Phosphohydrolase (Fostamatinib)
   O2 [extracellular space] + R788 (Fostamatinib) [extracellular space] -> CO2 [extracellular space] + H+ [cytosol] + phosphate [cytosol] + R406 [extracellular space]
   Genes: 904778.3.721.peg

3. Chloramphenicol Microbiota nitroreduction
   Chloramphenicol + H+ + NADPH <-> H2O + NADP+ + Nitrosochloramphenicol  (cytosol)
   Genes: 904778.3.1861.peg

4. Clonazepam Microbiota nitroreduction
   Clonazepam + 3 H+ + 3 NADPH <-> 7-Aminoclonazepam + 2 H2O + 3 NADP+  (cytosol)
   Genes: 904778.3.1861.peg

5. Cytidine Deaminase (Gemcitabine)
   Gemcitabine + H2O + H+ -> 2,2-Difluorodeoxyuridine + Ammonium  (cytosol)
   Genes: 904778.3.2072.peg

6. 5-aminosalicylic acid acetylation
   Acetyl-CoA [cytosol] + Isoniazid [extracellular space] <-> N-Acetylisoniazid [extracellular space] + CoA [cytosol]
   Genes: 904778.3.2504_49.peg

7. Nitrazepam Microbiota nitroreduction
   3 H+ + 3 NADPH + Nitrazepam, Benzalin, Neozepam <-> 7-Amino Nitrozepam + 2 H2O + 3 NADP+  (cytosol)
   Genes: 904778.3.1861.peg